Zea_mays_SEED_model (dengxiao01/model_contorl): Valine, leucine and isoleucine biosynthesis
Organism: Zea mays
8 reactions and 15 genes.
The model file names no subsystems; reactions are grouped by the subsystem or pathway that their identifiers have in BiGG, VMH, KEGG or MetaCyc, so a group may be only a fragment of its pathway.

1. 3-Isopropylmalate hydro-lyase, EC 4.2.1.33
   3-Isopropylmalate ⇌ H2O + 2-Isopropylmaleate  (stroma_0)
   Genes: LOC100193712 [GRMZM2G010044_T01] or LOC103654943 [GRMZM2G133988_T01] or LOC100284902 [GRMZM2G370852_T01]

2. 2-Isopropylmalate hydro-lyase, EC 4.2.1.33
   2-Isopropylmalate ⇌ H2O + 2-Isopropylmaleate  (stroma_0)
   Genes: LOC100193712 [GRMZM2G010044_T01] or LOC103654943 [GRMZM2G133988_T01] or LOC100284902 [GRMZM2G370852_T01]

3. 3-Isopropylmalate:NAD+ oxidoreductase, EC 1.1.1.85
   NAD + 3-Isopropylmalate ⇌ NADH + H+ + 2-isopropyl-3-oxosuccinate  (stroma_0)
   Genes: LOC100284589 [GRMZM5G803490_T01] or LOC100283376 [GRMZM2G104613_T01]

4. 2-Oxo-4-methyl-3-carboxypentanoate decarboxylation
   H+ + 2-isopropyl-3-oxosuccinate → CO2 + 4MOP  (stroma_0)
   Genes: unknown gene

5. pyruvate 2 oxobutanoate acetaldehydetransferase decarboxylating d0, EC 2.2.1.6
   Pyruvate + H+ + 2-Oxobutyrate → CO2 + 2-Aceto-2-hydroxybutanoate  (stroma_0)
   Genes: (LOC100274341 [GRMZM2G143357_T01] or LOC100285396 [GRMZM2G143008_T01]) or (LOC100284799 [GRMZM2G407044_T01] or LOC100381801 [GRMZM2G007647_T01] or LOC100279727 [GRMZM2G077215_T01])

6. pyruvate pyruvate acetaldehydetransferase decarboxylating d0, EC 2.2.1.6, 4.1.3.18
   2 Pyruvate + H+ → CO2 + (2S)-2-hydroxy-2-methyl-3-oxobutanoate  (stroma_0)
   Genes: (LOC100274341 [GRMZM2G143357_T01] or LOC100285396 [GRMZM2G143008_T01]) or (LOC100284799 [GRMZM2G407044_T01] or LOC100381801 [GRMZM2G007647_T01] or LOC100279727 [GRMZM2G077215_T01])

7. 2 3 Dihydroxy 3 methylvalerate dehydratase d0, EC 4.2.1.9
   2,3-Dihydroxy-3-methylvalerate → H2O + 3MOP  (stroma_0)
   Genes: LOC100384514 [GRMZM2G014069_T01] or AC234528.1_FGT005

8. 3 carboxy 3 hydroxy 4 methylpentanoate 3 methyl 2 oxobutanoate lyase CoA acetylating d0, EC 2.3.3.13, 4.1.3.12
   H2O + Acetyl-CoA + 3-Methyl-2-oxobutanoate → CoA + H+ + 2-Isopropylmalate  (stroma_0)
   Genes: LOC100281571 [GRMZM2G537291_T01] or LOC100280189 [GRMZM2G055507_T01] or LOC100280499 [GRMZM2G130062_T01]